BPE_RA6 (Devlin-Moyer/macaw): One carbon pool by folate
Organism: an organism or community that the file does not name
14 reactions and 8 genes.

reaction | equation | compartment | EC | gene rule | PMID
R01224: 5-methyltetrahydrofolate:NADP+ oxidoreductase | NADP+ + 5-Methyltetrahydrofolate <-> NADPH + H+ + 5,10-Methylenetetrahydrofolate | system | 1.5.1.20 | BP3066 | -
R01220: 5,10-methylenetetrahydrofolate:NADP+ oxidoreductase | NADP+ + 5,10-Methylenetetrahydrofolate <-> NADPH + 5,10-Methenyltetrahydrofolate | system | 1.5.1.5 | BP0990 or BP2522 | -
R01655: 5,10-Methenyltetrahydrofolate 5-hydrolase (decyclizing) | H2O + 5,10-Methenyltetrahydrofolate <-> H+ + 10-Formyltetrahydrofolate | system | 3.5.4.9 | BP0990 or BP2522 | -
R03940: 10-Formyltetrahydrofolate:L-methionyl-tRNA N-formyltransferase | 10-Formyltetrahydrofolate + L-Methionyl-tRNA <-> Tetrahydrofolate + N-Formylmethionyl-tRNA | system | 2.1.2.9 | BP0551 | -
R00936: 5,6,7,8-tetrahydrofolate:NAD+ oxidoreductase | NAD+ + Tetrahydrofolate <-> NADH + H+ + Dihydrofolate | system | 1.5.1.3 | BP3155 | -
R00939: 5,6,7,8-tetrahydrofolate:NADP+ oxidoreductase | NADP+ + Tetrahydrofolate <-> NADPH + H+ + Dihydrofolate | system | 1.5.1.3 | BP3155 | -
R02235: dihydrofolate:NAD+ oxidoreductase | NAD+ + Dihydrofolate <-> NADH + H+ + Folate | system | 1.5.1.3 | BP3155 | -
R00937: 5,6,7,8-tetrahydrofolate:NAD+ oxidoreductase | 2 NAD+ + Tetrahydrofolate <-> 2 NADH + 2 H+ + Folate | system | 1.5.1.3 | BP3155 | -
R00940: 5,6,7,8-tetrahydrofolate:NADP+ oxidoreductase | 2 NADP+ + Tetrahydrofolate <-> 2 NADPH + 2 H+ + Folate | system | 1.5.1.3 | BP3155 | -
R02236: dihydrofolate:NADP+ oxidoreductase | NADP+ + Dihydrofolate <-> NADPH + H+ + Folate | system | 1.5.1.3 | BP3155 | -
R04326: rxn03005 | H2O + 5,10-Methenyltetrahydrofolate + 5'-Phosphoribosylglycinamide <-> Tetrahydrofolate + 5'-Phosphoribosyl-N-formylglycinamide | system | 2.1.2.2 | BP0702 | -
R02300: S-Aminomethyldihydrolipoylprotein:(6S)-tetrahydrofolate aminomethyltransferase (ammonia-forming) | H2O + 5,10-Methenyltetrahydrofolate -> Folinic acid | system | 2.1.2.10 | BP0195 | -
R02301: 5-Formyltetrahydrofolate cyclo-ligase (ADP-forming) | ATP + H+ + Folinic acid <-> ADP + Orthophosphate + 5,10-Methenyltetrahydrofolate | system | 6.3.3.2 | BP3061 | -
R07168: 5-methyltetrahydrofolate:NAD+ oxidoreductase | NAD+ + 5-Methyltetrahydrofolate <-> NADH + H+ + 5,10-Methylenetetrahydrofolate | system | 1.5.1.20 | BP3066 | -